. (ModelSEED/MicrobiomeNotebooks): Pyrimidine metabolism
Organism: Anaerotruncus colihominis DSM 17241
57 reactions and 35 genes.
The model file names no subsystems; reactions are grouped by the subsystem or pathway that their identifiers have in BiGG, VMH, KEGG or MetaCyc, so a group may be only a fragment of its pathway.

1. ATP:CMP phosphotransferase (rxn00364_c0), EC 2.7.4.14, 2.7.4.25
   ATP + CMP + H+ <-> ADP + CDP  (cytosol)
   Genes: NOEGFN_02875 or NOEGFN_07180 or NOEGFN_11595

2. ATP:dCMP phosphotransferase (rxn01219_c0), EC 2.7.4.14, 2.7.4.25
   ATP + H+ + dCMP <-> ADP + dCDP  (cytosol)
   Genes: NOEGFN_02875 or NOEGFN_07180 or NOEGFN_11595

3. dCTP:cytidine 5'-phosphotransferase (rxn01705_c0), EC 2.7.1.48
   dCTP + Cytidine <-> CMP + H+ + dCDP  (cytosol)
   Genes: NOEGFN_05940

4. dCTP:uridine 5'-phosphotransferase (rxn01674_c0), EC 2.7.1.48
   Uridine + dCTP <-> H+ + UMP + dCDP  (cytosol)
   Genes: NOEGFN_05940

5. dATP:uridine 5'-phosphotransferase (rxn01129_c0), EC 2.7.1.48
   dATP + Uridine <-> H+ + UMP + dADP  (cytosol)
   Genes: NOEGFN_05940

6. Uridine 5'-monophosphate phosphohydrolase (rxn00708_c0), EC 3.1.3.5
   H2O + UMP -> Phosphate + Uridine  (cytosol)
   Genes: NOEGFN_05045 or NOEGFN_06695

7. dTTP:uridine 5'-phosphotransferase (rxn01516_c0), EC 2.7.1.48
   Uridine + TTP -> H+ + UMP + dTDP  (cytosol)
   Genes: NOEGFN_05940

8. dGTP:uridine 5'-phosphotransferase (rxn01370_c0), EC 2.7.1.48
   dGTP + Uridine <-> H+ + UMP + dGDP  (cytosol)
   Genes: NOEGFN_05940

9. ATP:UMP phosphotransferase (rxn00119_c0), EC 2.7.4.14, 2.7.4.22, 2.7.4.4
   ATP + H+ + UMP <-> ADP + UDP  (cytosol)
   Genes: NOEGFN_08830

10. dUTP:uridine 5'-phosphotransferase (rxn01679_c0), EC 2.7.1.48
   Uridine + dUTP <-> H+ + UMP + dUDP  (cytosol)
   Genes: NOEGFN_05940

11. dUTP:cytidine 5'-phosphotransferase (rxn01706_c0), EC 2.7.1.48
   dUTP + Cytidine <-> CMP + H+ + dUDP  (cytosol)
   Genes: NOEGFN_05940

12. ATP:dUMP phosphotransferase (rxn01517_c0), EC 2.7.4.4, 2.7.4.9
   ATP + H+ + dUMP <-> ADP + dUDP  (cytosol)
   Genes: NOEGFN_13140

13. dGTP:cytidine 5'-phosphotransferase (rxn01510_c0), EC 2.7.1.48
   dGTP + Cytidine <-> CMP + H+ + dGDP  (cytosol)
   Genes: NOEGFN_05940

14. ATP:dTMP phosphotransferase (rxn01513_c0), EC 2.7.4.12, 2.7.4.13, 2.7.4.9
   ATP + H+ + dTMP <-> ADP + dTDP  (cytosol)
   Genes: NOEGFN_13140

15. ATP:dTDP phosphotransferase (rxn01512_c0), EC 2.7.4.6
   ATP + dTDP -> ADP + TTP  (cytosol)

16. dTTP:cytidine 5'-phosphotransferase (rxn01515_c0), EC 2.7.1.48
   TTP + Cytidine -> CMP + H+ + dTDP  (cytosol)
   Genes: NOEGFN_05940

17. UTP:uridine 5'-phosphotransferase (rxn00712_c0), EC 2.7.1.48
   UTP + Uridine -> UDP + H+ + UMP  (cytosol)
   Genes: NOEGFN_05940

18. Uridine ribohydrolase (rxn00797_c0), EC 3.2.2.3, 3.2.2.8
   H2O + Uridine <-> Uracil + D-Ribose  (cytosol)
   Genes: NOEGFN_03220

19. 5,6-Dihydrouracil:NAD+ oxidoreductase (rxn00719_c0), EC 1.3.1.1
   NAD + Hydrouracil <-> NADH + H+ + Uracil  (cytosol)
   Genes: NOEGFN_17490

20. uracil hydro-lyase (adding D-ribose 5-phosphate;pseudouridine-5'-phosphate-forming) (rxn00776_c0), EC 3.2.-.-, 4.2.1.70
   Uracil + ribose-5-phosphate -> H2O + Pseudouridine 5'-phosphate  (cytosol)
   Genes: NOEGFN_06480

21. UMP:diphosphate phospho-alpha-D-ribosyltransferase (rxn00711_c0), EC 2.4.2.9
   Uracil + PRPP -> PPi + H+ + UMP  (cytosol)
   Genes: NOEGFN_16000

22. Uridine:phosphate alpha-D-ribosyltransferase (rxn01366_c0), EC 2.4.2.2, 2.4.2.3
   Phosphate + Uridine <-> Uracil + Ribose 1-phosphate  (cytosol)
   Genes: NOEGFN_00155 or NOEGFN_02700 or NOEGFN_16605 or NOEGFN_16640

23. deoxyuridine:orthophosphate 2-deoxy-D-ribosyltransferase (rxn01799_c0), EC 2.4.2.1, 2.4.2.23, 2.4.2.3
   Phosphate + Deoxyuridine <-> Uracil + deoxyribose-1-phosphate  (cytosol)
   Genes: NOEGFN_05910 or NOEGFN_00155

24. thymidine:phosphate deoxy-alpha-D-ribosyltransferase (rxn01146_c0), EC 2.4.2.2, 2.4.2.4
   Phosphate + Thymidine <-> Thymine + deoxyribose-1-phosphate  (cytosol)
   Genes: NOEGFN_00155

25. 5,6-Dihydrothymine:NAD+ oxidoreductase (rxn01027_c0), EC 1.3.1.1
   NAD + Dihydrothymine <-> NADH + H+ + Thymine  (cytosol)
   Genes: NOEGFN_17490

26. Cytidine:orthophosphate alpha-D-ribosyltransferase (rxn01648_c0), EC 2.4.2.2
   Phosphate + Cytidine <-> Cytosine + Ribose 1-phosphate  (cytosol)
   Genes: NOEGFN_00155

27. Cytosine aminohydrolase (rxn00717_c0), EC 3.5.4.1
   H2O + H+ + Cytosine -> NH3 + Uracil  (cytosol)
   Genes: NOEGFN_01580 or NOEGFN_17510

28. Cytidine ribohydrolase (rxn01541_c0), EC 3.2.2.3, 3.2.2.8
   H2O + Cytidine <-> D-Ribose + Cytosine  (cytosol)
   Genes: NOEGFN_03220

29. dATP:cytidine 5'-phosphotransferase (rxn01128_c0), EC 2.7.1.48
   dATP + Cytidine <-> CMP + H+ + dADP  (cytosol)
   Genes: NOEGFN_05940

30. 2'-Deoxycytidine 5'-monophosphate phosphohydrolase (rxn01218_c0), EC 3.1.3.-, 3.1.3.5
   H2O + dCMP -> Phosphate + Deoxycytidine  (cytosol)
   Genes: NOEGFN_05045 or NOEGFN_06695

31. Deoxycytidine aminohydrolase (rxn01800_c0), EC 3.5.4.14, 3.5.4.5
   H2O + H+ + Deoxycytidine -> NH3 + Deoxyuridine  (cytosol)
   Genes: NOEGFN_11355

32. dCMP aminohydrolase (rxn01217_c0), EC 3.5.4.12
   H2O + H+ + dCMP -> NH3 + dUMP  (cytosol)
   Genes: NOEGFN_02365

33. 2'-Deoxyuridine 5'-monophosphate phosphohydrolase (rxn01521_c0), EC 3.1.3.5
   H2O + dUMP -> Phosphate + Deoxyuridine  (cytosol)
   Genes: NOEGFN_05045 or NOEGFN_06695

34. RXN-8850 (rxn37797_c0), EC 2.1.1.148
   NADPH + H+ + 5-10-Methylenetetrahydrofolate + dUMP <-> NADP + Tetrahydrofolate + dTMP  (cytosol)
   Genes: NOEGFN_13145

35. Thymidylate 5'-phosphohydrolase (rxn01145_c0), EC 3.1.3.35, 3.1.3.5
   H2O + dTMP -> Phosphate + Thymidine  (cytosol)
   Genes: NOEGFN_05045 or NOEGFN_06695

36. (S)-Dihydroorotate amidohydrolase (rxn01465_c0), EC 3.5.2.3
   H2O + S-Dihydroorotate <-> H+ + N-Carbamoyl-L-aspartate  (cytosol)
   Genes: NOEGFN_07020

37. 2',3'-Cyclic CMP 3'-nucleotidohydrolase (rxn02762_c0), EC 3.1.4.16
   H2O + 2',3'-Cyclic CMP -> H+ + 3'-CMP  (cytosol)
   Genes: NOEGFN_02900 or NOEGFN_11260

38. ATP:pseudouridine 5'-phosphotransferase (rxn02375_c0), EC 2.7.1.83
   ATP + Pseudouridine -> ADP + H+ + Pseudouridine 5'-phosphate  (cytosol)
   Genes: NOEGFN_06485

39. Cytidine-5'-monophosphate phosphohydrolase (rxn00363_c0), EC 3.1.3.5, 3.1.3.91
   H2O + CMP -> Phosphate + Cytidine  (cytosol)
   Genes: NOEGFN_05045 or NOEGFN_06695

40. Cytidine aminohydrolase (rxn01368_c0), EC 3.5.4.5
   H2O + H+ + Cytidine -> NH3 + Uridine  (cytosol)
   Genes: NOEGFN_11355

41. 2',3'-Cyclic UMP 3'-nucleotidohydrolase (rxn02522_c0), EC 3.1.4.16
   H2O + 2',3'-Cyclic UMP -> H+ + 3'-UMP  (cytosol)
   Genes: NOEGFN_02900 or NOEGFN_11260

42. 5-Methylcytosine aminohydrolase (rxn01025_c0), EC 3.5.4.1
   H2O + H+ + 5-Methylcytosine -> NH3 + Thymine  (cytosol)
   Genes: NOEGFN_01580 or NOEGFN_17510

43. 5,6-Dihydrouracil amidohydrolase (rxn01626_c0), EC 3.5.2.2
   H2O + Hydrouracil -> H+ + 3-Ureidopropanoate  (cytosol)
   Genes: NOEGFN_03540

44. 5,6-Dihydrothymine amidohydrolase (rxn02190_c0), EC 3.5.2.2
   H2O + Dihydrothymine -> H+ + 3-Ureidoisobutyrate  (cytosol)
   Genes: NOEGFN_03540

45. Carbamoyl-phosphate:L-aspartate carbamoyltransferase (rxn01018_c0), EC 2.1.3.2
   L-Aspartate + Carbamoylphosphate -> Phosphate + H+ + N-Carbamoyl-L-aspartate  (cytosol)

46. (S)-dihydroorotate:NAD+ oxidoreductase (rxn01361_c0), EC 1.3.1.14, 1.3.3.2
   NAD + S-Dihydroorotate -> NADH + H+ + Orotate  (cytosol)

47. Orotidine-5'-phosphate:diphosphate phospho-alpha-D-ribosyl-transferase (rxn01362_c0), EC 2.4.2.10
   PRPP + Orotate -> PPi + H+ + Orotidylic acid  (cytosol)
   Genes: NOEGFN_13570

48. orotidine-5'-phosphate carboxy-lyase (UMP-forming) (rxn00710_c0), EC 4.1.1.23
   H+ + Orotidylic acid -> CO2 + UMP  (cytosol)

49. ATP:UDP phosphotransferase (rxn00117_c0), EC 2.7.4.6
   ATP + UDP -> ADP + UTP  (cytosol)

50. Uridine triphosphate pyrophosphohydrolase (rxn00463_c0), EC 3.6.1.19, 3.6.1.8
   H2O + UTP -> PPi + 2 H+ + UMP  (cytosol)
   Genes: NOEGFN_07240

51. UTP:L-glutamine amido-ligase (ADP-forming) (rxn00412_c0), EC 6.3.4.2
   H2O + ATP + L-Glutamine + UTP -> ADP + Phosphate + L-Glutamate + CTP + 2 H+  (cytosol)
   Genes: NOEGFN_03370

52. 2'-Deoxyuridine 5'-triphosphate:oxydized-thioredoxin 2'-oxidoreductase (rxn05235_c0), EC 1.17.4.2
   CTP + trdrd -> H2O + dCTP + trdox  (cytosol)
   Genes: NOEGFN_16460 or NOEGFN_16465

53. NADPH:oxidized-thioredoxin oxidoreductase (rxn05289_c0), EC 1.6.4.5, 1.8.1.9
   NADPH + H+ + trdox <-> NADP + trdrd  (cytosol)
   Genes: NOEGFN_06965 or NOEGFN_09695

54. 2'-Deoxyuridine 5'-triphosphate:oxydized-thioredoxin 2'-oxidoreductase (rxn05236_c0), EC 1.17.4.2
   UTP + trdrd -> H2O + dUTP + trdox  (cytosol)
   Genes: NOEGFN_16460 or NOEGFN_16465

55. dUTP nucleotidohydrolase (rxn01519_c0), EC 3.6.1.19, 3.6.1.23
   H2O + dUTP -> PPi + 2 H+ + dUMP  (cytosol)
   Genes: NOEGFN_16410

56. CTP diphosphohydrolase (diphosphate-forming) (rxn00367_c0), EC 3.6.1.-, 3.6.1.65, 3.6.1.8
   H2O + CTP -> PPi + CMP + 2 H+  (cytosol)
   Genes: NOEGFN_07240

57. UTP:ammonia ligase(ADP-forming) (rxn00410_c0), EC 6.3.4.2
   ATP + NH3 + UTP -> ADP + Phosphate + CTP + 2 H+  (cytosol)
   Genes: NOEGFN_03370

Genes: NOEGFN_02875, NOEGFN_07180, NOEGFN_11595, NOEGFN_05940, NOEGFN_05045, NOEGFN_06695, NOEGFN_16460, NOEGFN_16465, NOEGFN_01580, NOEGFN_17510, NOEGFN_02365, NOEGFN_13570, NOEGFN_07020, NOEGFN_02900, NOEGFN_11260, NOEGFN_07240, NOEGFN_00155, NOEGFN_06485, NOEGFN_17490, NOEGFN_06480, NOEGFN_16000, NOEGFN_03220, NOEGFN_03370, NOEGFN_02700, NOEGFN_16605, NOEGFN_16640, NOEGFN_13140, NOEGFN_11355, NOEGFN_03540, NOEGFN_08830, NOEGFN_05910, NOEGFN_16410, NOEGFN_06965, NOEGFN_09695, NOEGFN_13145